Arnold2014_WT_Cntl_Loopless_100140 (HAHerrmann/FluxSamplingCol0Fum2): nitrate assimilation
Organism: Arabidopsis thaliana
3 reactions and 4 genes.

1. NO3 reductase, EC 1.7.1.1
   Nitrate + NADH → NAD+ + Nitrite + H2O, water  (cytosol)
   Genes: 2*(NIA1 or NIA2)

2. NO3 reductase, EC 1.7.1.3
   NADPH + Nitrate → H2O, water + NADP+ + Nitrite  (cytosol)
   Genes: 2*(NIA1 or NIA2) Closed in the default model.

3. Fd-NO2 reductase, EC 1.7.7.1
   8 H+, proton + Nitrite + 6 Reduced ferredoxin → 6 Oxidized ferredoxin + 2 H2O, water + Ammonia  (chloroplast)
   Genes: NIR1

Genes: 2*, NIA1, NIA2, NIR1